Streptomycin biosynthesis in Streptococcus pneumoniae AP200
Subsystem of 574093.3 (emmamglass/PATHGENN), a genome-scale metabolic model of Streptococcus pneumoniae AP200. It holds 3 reactions and 8 genes.
The model file names no subsystems; reactions are grouped by the subsystem or pathway that their identifiers have in BiGG, VMH, KEGG or MetaCyc, so a group may be only a fragment of its pathway.
Identifiers like spd:SPD_1234 are KEGG genes, often of other species, which seem to stand in for this genome's matching genes.

- Inositol 3-phosphate + H2O → Phosphate + L-Inositol in the cytosol. Myo-Inositol-1(Or 4)-Monophosphatase (EC 3.1.3.25), encoded by spd:SPD_1234.
- NAD + L-Inositol ⇌ 2-Inosose + NADH + H+ in the cytosol. myo-Inositol:NAD+ 2-oxidoreductase (EC 1.1.1.18), encoded by arf:AR1Y2_2785.
- D-Glucose + ATP ⇌ D-glucose-6-phosphate + ADP + H+ in the cytosol. Hexokinase (EC 2.7.1.1, 2.7.1.2), encoded by fmo:C4N19_01680 or sui:SSUJS14_0202 or fva:FV113G1_02150 or cbe:Cbei_4565 or myl:C3E77_01360 or snm:SP70585_0727.